One subsystem of AGORA2 Escherichia coli O104 H4 str 11 4632 C1, a genome-scale metabolic model of Escherichia coli O104 H4 str 11 4632 C1, version 2.01: 44 reactions and 65 genes.

reaction | equation | compartment | EC | gene rule | PMID
1-Pyrroline-4-hydroxy-2-carboxylate aminohydrolase (decyclizing) | 1-Pyrroline-4-hydroxy-2-carboxylate + H2O + H+ ⇌ 2,5-Dioxopentanoate + Ammonium | cytosol | 3.5.4.22 | EUKG_RS15135 | -
5-deoxyadenosine nuclosidase | 5-Deoxyadenosine + H2O → 5-deoxyribose + Adenine | cytosol | - | - | -
Trans-aconitate methyltransferase | trans-Aconitate + S-Adenosyl-L-methionine → E-3-carboxy-2-pentenedioate 6-methyl ester + S-Adenosyl-L-homocysteine | cytosol | 2.1.1.144 | WP_001286556.1 or EUKG_RS08825 | -
S-Adenosyl-L-methionine:[myelin-basic-protein]-arginine N-omega methyltransferase | S-Adenosyl-L-methionine + [Myeline basic protein] L-arginine ⇌ S-Adenosyl-L-homocysteine + H+ + [Myeline basic protein] N(omega)-methyl-L-arginine | cytosol | - | WP_000096011.1 | -
acetylornithine transaminase | N(2)-acetyl-L-ornithine + 2-Oxoglutarate ⇌ 2-acetamido-5-oxopentanoate + L-glutamate | cytosol | 2.6.1.11 | 1068617.3.1177_7.peg | -
glutamate 5-kinase | ATP + L-glutamate → ADP + L-Glutamate 5-phosphate | cytosol | 2.7.2.11 | 1068617.3.1954.peg | -
Glutamate-5-semialdehyde dehydrogenase, reversible | L-Glutamate 5-phosphate + H+ + NADPH ⇌ L-Glutamate 5-semialdehyde + NADP+ + phosphate | cytosol | 1.2.1.41 | 1068617.3.1955.peg | -
ornithine transacetylase | N(2)-acetyl-L-ornithine + L-glutamate ⇌ N-acetyl-L-glutamate(2-) + Ornithine | cytosol | 2.3.1.35 | 1068617.3.1176.peg | -
acetylglutamate kinase | N-acetyl-L-glutamate(2-) + ATP → N-acetyl-L-gamma-glutamyl phosphate(3-) + ADP | cytosol | 2.7.2.8 | (WP_001295507.1 or EUKG_RS19525) or (EUKG_RS19525 or WP_001295507.1) | -
L-Arginine:glycine amidinotransferase | 4-Aminobutanoate + L-arginine ⇌ 4-Guanidinobutanoate + Ornithine | cytosol | - | EUKG_RS19585 or EUKG_RS03285 or WP_000130189.1 or EUKG_RS17135 or EUKG_RS12960 | -
4-Guanidinobutanoate amidinohydrolase | 4-Guanidinobutanoate + H2O ⇌ 4-Aminobutanoate + Urea | cytosol | - | EUKG_RS15470 or WP_001295686.1 | -
Adenosylmethionine Decarboxylase | S-Adenosyl-L-methionine + H+ → S-Adenosylmethioninamine + CO2 | cytosol | 4.1.1.50 | EUKG_RS16620 | -
allophanate hydrolase | Allophanate + H2O + 3 H+ → 2 CO2 + 2 Ammonium | cytosol | 3.5.1.54 | EUKG_RS13810 and EUKG_RS13805 | -
amidase | 4-Guanidinobutanamide + H2O → 4-Guanidinobutanoate + Ammonium | cytosol | 3.5.1.4 | EUKG_RS16020 | -
amidase | H2O + 2-Phenylacetamide → Ammonium + phenylacetate | cytosol | 3.5.1.4 | EUKG_RS16020 | -
amidase | Acetamide + H2O → Acetate + Ammonium | cytosol | 3.5.1.4 | EUKG_RS16020 | -
amidase | Acrylamide + H2O → acrylate + Ammonium | cytosol | 3.5.1.4 | EUKG_RS16020 | -
arginine decarboxylase | L-arginine + H+ → agmatinium(2+) + CO2 | cytosol | 4.1.1.19 | EUKG_RS18740 or EUKG_RS00975 or (WP_000978647.1 or WP_001295380.1) | -
agmatinase | agmatinium(2+) + H2O → Putrescine + Urea | cytosol | 3.5.3.11 | WP_000105559.1 or EUKG_RS00985 | -
Spermidine:putrescine 4-aminobutyltransferase | Putrescine + Spermidine ⇌ trimethylenediaminium + Homospermidine | cytosol | - | EUKG_RS19620 or WP_001297633.1 | -
Putrescine:putrescine 4-aminobutyltransferase (ammonia-forming) | 2 Putrescine ⇌ Homospermidine + Ammonium | cytosol | - | WP_001297633.1 or EUKG_RS19620 | -
Putrescine Transaminase | 2-Oxoglutarate + Putrescine → 4-Aminobutanal + L-glutamate | cytosol | 2.6.1.29 | WP_001297164.1 or EUKG_RS24300 | -
Arginine racemase | L-arginine ⇌ D-arginine | cytosol | - | EUKG_RS20305 or EUKG_RS03955 | -
Arginine succinyltransferase | L-arginine + Succinyl-CoA → CoA + H+ + N2-Succinyl-L-arginine | cytosol | 2.3.1.109 | EUKG_RS07255 or WP_000989416.1 | -
Succinylarginine dihydrolase | 2 H2O + 2 H+ + N2-Succinyl-L-arginine → CO2 + 2 Ammonium + N2-Succinyl-L-ornithine | cytosol | 2.6.1.69 | WP_000995007.1 or EUKG_RS07265 | -
Succinylornithine transaminase | 2-Oxoglutarate + N2-Succinyl-L-ornithine → L-glutamate + N2-Succinyl-L-glutamate 5-semialdehyde | cytosol | 2.6.1.81 | EUKG_RS07250 | -
Succinylglutamic semialdehyde dehydrogenase | H2O + NAD+ + N2-Succinyl-L-glutamate 5-semialdehyde → 2 H+ + NADH + N2-Succinyl-L-glutamate | cytosol | 1.2.1.71 | EUKG_RS07260 | -
Succinylglutamate desuccinylase | H2O + N2-Succinyl-L-glutamate → L-glutamate + Succinate | cytosol | 3.5.1.96 | (EUKG_RS07270 or WP_000368485.1) or (EUKG_RS07270 or WP_000368485.1) | -
Carbamate kinase | ATP + CO2 + Ammonium → ADP + Carbamoyl phosphate + 2 H+ | cytosol | - | EUKG_RS14600 or EUKG_RS15555 or WP_000661649.1 or WP_000855388.1 | -
N-acetylornithine carbamoyltransferase | N(2)-acetyl-L-ornithine + Carbamoyl phosphate → N-Acetyl-L-citrulline + phosphate | cytosol | 2.1.3.9 | EUKG_RS00995 or EUKG_RS03280 or WP_000087298.1 or WP_000098614.1 | -
Creatinine iminohydrolase | creatinine + H2O + H+ ⇌ N-Methylhydantoin + Ammonium | cytosol | - | WP_001176295.1 or EUKG_RS09855 | -
L-Erythro-4-Hydroxyglutamate:2-Oxoglutarate Aminotransferase | 2-Oxoglutarate + erythro-4-hydroxy-L-glutamate(1-) → 4-hydroxy-2-oxoglutarate(2-) + L-glutamate | cytosol | 2.6.1.1 | EUKG_RS12440 or WP_000462687.1 | -
2-dehydro-3-deoxy-phosphogluconate aldolase | 4-hydroxy-2-oxoglutarate(2-) ⇌ glyoxylate + Pyruvate | cytosol | 4.1.2.14 | (EUKG_RS06740 and EUKG_RS06740) or EUKG_RS06740 | -
gamma-glutamyl-gamma aminobutyric acid dehydrogenase | gamma-glutamyl-gamma-butyraldehyde + H2O + NADP+ ⇌ gamma-glutamyl-gamma aminobutyric acid + 2 H+ + NADPH | cytosol | 1.2.1.- | EUKG_RS09735 or (WP_001289162.1 or EUKG_RS22590 or WP_000799956.1) | -
Gamma-glutamyl-gamma aminobutyric acid dehydrogenase, NAD | gamma-glutamyl-gamma-butyraldehyde + H2O + NAD+ ⇌ gamma-glutamyl-gamma aminobutyric acid + 2 H+ + NADH | cytosol | 1.2.1.- | EUKG_RS09735 or (EUKG_RS22590 or WP_001289162.1 or WP_000799956.1) | -
methylthioadenosine nucleosidase | 5-Methylthioadenosine + H2O → 5-Methylthio-D-ribose + Adenine | cytosol | 3.2.2.16 | EUKG_RS16425 and EUKG_RS16425 | -
L-ProlineNADP+ 5-oxidoreductase | NADP+ + L-proline ⇌ 1-Pyrroline-5-carboxylate + 2 H+ + NADPH | cytosol | 1.5.1.2 | EUKG_RS15265 or WP_001295331.1 | -
L-ProlineNAD+ 5-Oxidoreductase | NAD+ + L-proline → 1-Pyrroline-5-carboxylate + 2 H+ + NADH | cytosol | 1.5.1.2, 1.5.99.8 | EUKG_RS15265 or WP_001295331.1 | -
Proline Dehydrogenase | FAD + L-proline → 1-Pyrroline-5-carboxylate + FADH2 + H+ | cytosol | 1.5.-.-, 1.5.99.8 | EUKG_RS11660 | -
Proline dehydrogenase (trans-4-Hydroxy-L-proline) | trans-4-hydroxy-L-proline + FAD ⇌ L-1-Pyrroline-3-hydroxy-5-carboxylate + FADH2 + H+ | cytosol | 1.5.99.8 | EUKG_RS11660 | -
Glutathionylspermidine amidase | Glutathionylspermidine + H2O → Reduced glutathione + Spermidine | cytosol | 3.5.1.78 | EUKG_RS24685 | -
Glutathionylspermidine synthetase | ATP + Reduced glutathione + Spermidine → ADP + Glutathionylspermidine + H+ + phosphate | cytosol | 6.3.1.8 | EUKG_RS24685 | -
Spermidine acetyltransferase | Acetyl-CoA + Spermidine → N(1)-acetylspermidinium(2+) + CoA + H+ | cytosol | 2.3.1.57 | WP_001138584.1 or EUKG_RS08640 | -
Spermidine acetyltransferase (N8) | Acetyl-CoA + Spermidine → CoA + H+ + N(8)-acetylspermidinium(2+) | cytosol | 2.3.1.57, 2.6.1.29 | EUKG_RS08640 or WP_001138584.1 | -

Genes: EUKG_RS15135, EUKG_RS15470, WP_001295686.1, WP_001295507.1, EUKG_RS19525, EUKG_RS00995, EUKG_RS03280, WP_000087298.1, WP_000098614.1, WP_001286556.1, EUKG_RS08825, 1068617.3.1177_7.peg, EUKG_RS16620, WP_000105559.1, EUKG_RS00985, EUKG_RS13810, EUKG_RS13805, EUKG_RS16020, EUKG_RS19585, EUKG_RS03285, WP_000130189.1, EUKG_RS17135, EUKG_RS12960, EUKG_RS18740, EUKG_RS00975, WP_000978647.1, WP_001295380.1, EUKG_RS20305, EUKG_RS03955, EUKG_RS07255, WP_000989416.1, EUKG_RS14600, EUKG_RS15555, WP_000661649.1, WP_000855388.1, WP_001176295.1, EUKG_RS09855, EUKG_RS06740, EUKG_RS12440, WP_000462687.1, 1068617.3.1955.peg, EUKG_RS09735, WP_001289162.1, EUKG_RS22590, WP_000799956.1, 1068617.3.1954.peg, EUKG_RS24685, WP_000096011.1, EUKG_RS16425, 1068617.3.1176.peg, EUKG_RS15265, WP_001295331.1, EUKG_RS11660, EUKG_RS19620, WP_001297633.1, WP_001297164.1, EUKG_RS24300, WP_000995007.1, EUKG_RS07265, EUKG_RS07270, WP_000368485.1, EUKG_RS07260, EUKG_RS07250, WP_001138584.1, EUKG_RS08640

Subsystem: Arginine and proline metabolism